One subsystem of bin.2 (chinnyy/Gapseq_sponge_MAGs), a genome-scale metabolic model of an organism or community that the file does not name: 11 reactions and 2 genes.

- Phosphate + Adenosine ⇌ Adenine + Ribose 1-phosphate in the cytosol. Adenosine:phosphate alpha-D-ribosyltransferase (EC 2.4.2.1), encoded by contig_16_1722479_1721841.
- Phosphate + Deoxyadenosine ⇌ Adenine + deoxyribose-1-phosphate in the cytosol. Deoxyadenosine:orthophosphate ribosyltransferase (EC 2.4.2.1), encoded by contig_16_1722479_1721841.
- Phosphate + Deoxyguanosine ⇌ Guanine + deoxyribose-1-phosphate in the cytosol. Deoxyguanosine:orthophosphate ribosyltransferase (EC 2.4.2.1), encoded by contig_16_1722479_1721841 or contig_16_439492_440583.
- Phosphate + Guanosine ⇌ Ribose 1-phosphate + Guanine in the cytosol. guanosine:phosphate alpha-D-ribosyltransferase (EC 2.4.2.1), encoded by contig_16_1722479_1721841.
- Phosphate + Inosine ⇌ Ribose 1-phosphate + HYXN in the cytosol. inosine:phosphate alpha-D-ribosyltransferase (EC 2.4.2.1), encoded by contig_16_1722479_1721841.
- Phosphate + Deoxyinosine ⇌ HYXN + deoxyribose-1-phosphate in the cytosol. Deoxyinosine:orthophosphate ribosyltransferase (EC 2.4.2.1), encoded by contig_16_1722479_1721841 or contig_16_439492_440583.
- Phosphate + Deoxyuridine ⇌ Uracil + deoxyribose-1-phosphate in the cytosol. deoxyuridine:orthophosphate 2-deoxy-D-ribosyltransferase (EC 2.4.2.1), encoded by contig_16_1722479_1721841 or contig_16_439492_440583.
- Phosphate + Nebularine ⇌ Ribose 1-phosphate + Purine in the cytosol. purine-nucleoside:phosphate ribosyltransferase (EC 2.4.2.1), encoded by contig_16_1722479_1721841.
- Phosphate + N-Ribosylnicotinamide → H+ + Ribose 1-phosphate + Nicotinamide in the cytosol. N-Ribosylnicotinamide:orthophosphate ribosyltransferase (EC 2.4.2.1), encoded by contig_16_1722479_1721841.
- Phosphate + Nicotinate D-ribonucleoside → H+ + Ribose 1-phosphate + Niacin in the cytosol. Nicotinate D-ribonucleoside:orthophosphate ribosyltransferase (EC 2.4.2.1), encoded by contig_16_1722479_1721841.
- Phosphate + Xanthosine → Ribose 1-phosphate + XAN in the cytosol. Xanthosine:orthophosphate ribosyltransferase (EC 2.4.2.1), encoded by contig_16_1722479_1721841.

Subsystem: purine deoxyribonucleosides degradation I